28037.212 (emmamglass/ProbioticsAndWomensHealth): Lysine biosynthesis
Organism: Streptococcus mitis
12 reactions and 15 genes.
The model file names no subsystems; reactions are grouped by the subsystem or pathway that their identifiers have in BiGG, VMH, KEGG or MetaCyc, so a group may be only a fragment of its pathway.
The model names genes by KEGG entries, such as sgw:D7D53_08120. These are probably homologs, not this organism's own genes.

reaction | equation | compartment | EC | gene rule | PMID
Succinyl-Coa:2,3,4,5-Tetrahydropyridine-2,6-Dicarboxylate N-Succinyltransferase | tetrahydrodipicolinate + H2O + Succinyl-CoA <-> N-Succinyl-L-2-amino-6-oxopimelate + CoA | cytosol | 2.3.1.117 | sgw:D7D53_08120 | -
N-Succinyl-LL-2,6-diaminoheptanedioate amidohydrolase | N-Succinyl-L-2,6-diaminopimelate + H2O <-> Succinate + LL-2,6-Diaminopimelate | cytosol | 3.5.1.18 | stc:str1127 or smb:smi_1943 | -
N6-Acetyl-LL-2,6-diaminoheptanedioate amidohydrolase | N-acetyl-LL-2,6-diaminopimelate + H2O <-> LL-2,6-Diaminopimelate + Acetate | cytosol | 3.5.1.47 | sgw:D7D53_08115 | -
LL-2,6-Diaminoheptanedioate 2-epimerase | LL-2,6-Diaminopimelate <-> meso-2,6-Diaminopimelate | cytosol | 5.1.1.7 | - | -
DAP-decarboxylase | meso-2,6-Diaminopimelate + H+ -> L-Lysine + CO2 | cytosol | 4.1.1.20 | sgw:D7D53_07625 | -
N6-(L-1,3-Dicarboxypropyl)-L-Lysine:Nad+ Oxidoreductase (L-Lysine-Forming) | Saccharopine + H2O + NAD <-> NADH + 2-Oxoglutarate + L-Lysine + H+ | cytosol | 1.5.1.7 | sne:SPN23F08430 | -
2-Aminoadipic Aminotransferase | 2-Oxoglutarate + L-2-Aminoadipate <-> 2-Oxoadipate + L-Glutamate | cytosol | 2.6.1.39 | scd:Spica_0930 or cdrk:B9W14_12950 or cazo:G3A45_01270 or cthd:CDO33_18285 | -
Acetyl-L,L-diaminopimelate aminotransferase | N-acetyl-LL-2,6-diaminopimelate + 2-Oxoglutarate <-> L-2-Acetamido-6-oxopimelate + L-Glutamate | cytosol | 2.6.1.- | snm:SP70585_0095 | -
Acetyl-CoA:L-2,3,4,5-tetrahydrodipicolinate N2-acetyltransferase | H2O + Acetyl-CoA + tetrahydrodipicolinate <-> L-2-Acetamido-6-oxopimelate + CoA | cytosol | 2.3.1.89 | - | -
UDP-N-acetylmuramoyl-L-alanyl-D-glutamyl-meso-2,6-diaminopimeloyl-D-alanyl-D-alanine synthetase | Ala-Ala + UDP-N-acetylmuramoyl-L-alanyl-D-gamma-glutamyl-meso-2-6-diaminopimelate + ATP <-> ADP + Phosphate + H+ + UDP-N-acetylmuramoyl-L-alanyl-D-glutamyl-6-carboxy-L-lysyl-D-alanyl- D-alanine | cytosol | 6.3.2.10, 6.3.2.15 | slac:SKTS_14590 or smb:smi_0616 or halk:CUU95_12670 | -
(S)-2,3,4,5-tetrahydropyridine-2,6-dicarboxylate:NAD(P)+ oxidoreductase | NAD + tetrahydrodipicolinate <-> Dihydrodipicolinate + NADH + H+ | cytosol | 1.3.1.26 | spn:SP_1555 | -
(S)-2,3,4,5-tetrahydropyridine-2,6-dicarboxylate:NAD(P)+ oxidoreductase | NADP + tetrahydrodipicolinate <-> NADPH + H+ + Dihydrodipicolinate | cytosol | 1.3.1.26 | spn:SP_1555 | -

Genes: scd:Spica_0930, cdrk:B9W14_12950, cazo:G3A45_01270, cthd:CDO33_18285, sgw:D7D53_08120, stc:str1127, smb:smi_1943, snm:SP70585_0095, slac:SKTS_14590, smb:smi_0616, halk:CUU95_12670, sgw:D7D53_07625, spn:SP_1555, sgw:D7D53_08115, sne:SPN23F08430